acetyl-CoA fermentation to butanoate in Phaeodactylum tricornutum
Subsystem of 16bestgem Phaeodactylum tricornutum, a genome-scale metabolic model of Phaeodactylum tricornutum. It holds 3 reactions and 9 genes.

- (3R)-3-hydroxybutanoyl-CoA <=> crotonyl-CoA + H2O in the cytosol. rxn03874, encoded by PHATRDRAFT_44982.
- butanoyl-CoA + acetate <=> butanoate + acetyl-CoA in the cytosol. Butanoyl-CoA:acetate CoA-transferase, encoded by PHATRDRAFT_21350.
- 2 acetyl-CoA <=> acetoacetyl-CoA + CoA in the cytosol. beta-ketoacyl-CoA thiolase, encoded by (PHATR_28068) or (PHATRDRAFT_35240) or (PHATRDRAFT_45947) or (PHATRDRAFT_41969) or (PHATRDRAFT_47942) or (PHATRDRAFT_23913) or (PHATRDRAFT_30067).

Genes: PHATRDRAFT_44982, PHATR_28068, PHATRDRAFT_35240, PHATRDRAFT_45947, PHATRDRAFT_41969, PHATRDRAFT_47942, PHATRDRAFT_23913, PHATRDRAFT_30067, PHATRDRAFT_21350